AGORA2 Klebsiella pneumoniae 1162281: Cholesterol metabolism
Organism: Klebsiella pneumoniae 1162281
6 reactions and 11 genes.
Reactions are grouped by the subsystem they have in other AGORA2 strains.

1. Dimethylallyltranstransferase (DMATT), EC 2.5.1.1
   Dimethylallyl diphosphate + Isopentenyl diphosphate => Geranyl diphosphate + Diphosphate  (cytoplasm)
   Genes: unknown gene and (kp1162281_RS06190 or WP_004144907.1) and (WP_004144656.1 or kp1162281_RS12785) and unknown gene

2. Geranyltranstransferase (GRTT), EC 2.5.1.10
   Geranyl diphosphate + Isopentenyl diphosphate => Farnesyl diphosphate + Diphosphate  (cytoplasm)
   Genes: (unknown gene and (WP_004144656.1 or kp1162281_RS12785) and (WP_004144907.1 or kp1162281_RS06190) and unknown gene) or kp1162281_RS12785 or WP_004144656.1

3. Farnesyltranstransferase (FRTT), EC 2.5.1.29
   Farnesyl diphosphate + Isopentenyl diphosphate => 2-trans,6-trans,10-trans-geranylgeranyl diphosphate(3-) + Diphosphate  (cytoplasm)
   Genes: kp1162281_RS06190 or WP_004144907.1

4. Farnesyltranstransferase (Trans, Trans, Cis-Geranylgeranyl Diphosphate-Generating) (FT), EC 2.5.1.-
   Farnesyl diphosphate + Isopentenyl diphosphate => Diphosphate + trans,trans,cis-Geranylgeranyl diphosphate  (cytoplasm)
   Genes: kp1162281_RS23170

5. Squalene epoxidase (nad[c]) (SQLE)
   H+ + NADH + O2 + squalene => (S)-2,3-epoxysqualene + H2O + NAD+  (cytoplasm)
   Genes: WP_002907771.1 or WP_004151785.1 or WP_002882894.1 or WP_004184268.1

6. (S)-2,3-epoxysqualene synthase (SSQEPXS), EC 5.4.99.7
   lanosterol => (S)-2,3-epoxysqualene  (cytoplasm)
   Genes: kp1162281_RS20155 or WP_004898509.1

Genes: kp1162281_RS06190, WP_004144907.1, WP_004144656.1, kp1162281_RS12785, kp1162281_RS23170, WP_002907771.1, WP_004151785.1, WP_002882894.1, WP_004184268.1, kp1162281_RS20155, WP_004898509.1